iATCC19606 (hzauzqy/Exogenous-Nutrients): Biosynthesis of secondary metabolites (part 1 of 2)
Organism: an organism or community that the file does not name
180 reactions and 231 genes.

1. L-serine ammonia-lyase (R00220), EC 4.3.1.17, 4.3.1.19
   L-Serine → Pyruvate + Ammonia  (cytoplasm)
   Genes: COBRAProtein58 [PROKKA_03664] or COBRAProtein55 [PROKKA_01802] or COBRAProtein56 [PROKKA_02158] or COBRAProtein57 [PROKKA_02716]

2. pyruvate:thiamin diphosphate acetaldehydetransferase (decarboxylating) (R00014), EC 1.2.4.1
   Pyruvate + Thiamin diphosphate → 2-(alpha-Hydroxyethyl)thiamine diphosphate + CO2  (cytoplasm)
   Genes: COBRAProtein6 [PROKKA_02978] and COBRAProtein7 [PROKKA_02979]

3. (S)-Lactate:NAD+ oxidoreductase (R00703), EC 1.1.1.27
   NAD+ + (S)-Lactate ⇌ Pyruvate + NADH + H+  (cytoplasm)
   Genes: COBRAProtein179 [PROKKA_02376]

4. L-Valine:pyruvate aminotransferase (R01215), EC 2.6.1.66
   Pyruvate + L-Valine ⇌ 3-Methyl-2-oxobutanoic acid + L-Alanine  (cytoplasm)
   Genes: COBRAProtein90 [PROKKA_03209]

5. acetyl-CoA:3-methyl-2-oxobutanoate C-acetyltransferase (thioester-hydrolysing, carboxymethyl-forming) (R01213), EC 2.3.3.13
   alpha-Isopropylmalate + CoA ⇌ Acetyl-CoA + 3-Methyl-2-oxobutanoic acid + H2O  (cytoplasm)
   Genes: COBRAProtein283 [PROKKA_00644]

6. Aacetyl-CoA:L-glutamate N-acetyltransferase (R00259), EC 2.3.1.1
   Acetyl-CoA + L-Glutamate → N-Acetyl-L-glutamate + CoA  (cytoplasm)
   Genes: COBRAProtein91 [PROKKA_00486] or COBRAProtein92 [PROKKA_01113]

7. ATP:N-acetyl-L-glutamate 5-phosphotransferase (R02649), EC 2.7.2.8
   N-Acetyl-L-glutamate + ATP → N-Acetyl-L-glutamate 5-phosphate + ADP  (cytoplasm)
   Genes: COBRAProtein471 [PROKKA_00115]

8. N-acetyl-L-glutamate-5-semialdehyde:NADP+ 5-oxidoreductase (phosphrylating) (R03443), EC 1.2.1.38
   NADPH + N-Acetyl-L-glutamate 5-phosphate + H2O → Orthophosphate + NADP+ + N-Acetyl-L-glutamate 5-semialdehyde  (cytoplasm)
   Genes: COBRAProtein541 [PROKKA_02720]

9. N2-Acetyl-L-ornithine:2-oxoglutarate aminotransferase (R02283), EC 2.6.1.11
   L-Glutamate + N-Acetyl-L-glutamate 5-semialdehyde → 2-Oxoglutarate + N-Acetylornithine  (cytoplasm)
   Genes: COBRAProtein441 [PROKKA_02693]

10. L-Aspartate:2-oxoglutarate aminotransferase (R00355), EC 2.6.1.1
   Oxaloacetate + L-Glutamate ⇌ L-Aspartate + 2-Oxoglutarate  (cytoplasm)
   Genes: COBRAProtein112 [PROKKA_02062]

11. L-Phenylalanine:2-oxoglutarate aminotransferase (R00694), EC 2.6.1.1, 2.6.1.5, 2.6.1.9, 2.6.1.57
   2-Oxoglutarate + L-Phenylalanine ⇌ Phenylpyruvate + L-Glutamate  (cytoplasm)
   Genes: COBRAProtein112 [PROKKA_02062] or COBRAProtein177 [PROKKA_00510] or COBRAProtein178 [PROKKA_01033]

12. L-glutamate:NAD+ oxidoreductase (transaminating) (R00093), EC 1.4.1.14
   2 L-Glutamate + NAD+ → NADH + 2-Oxoglutarate + L-Glutamine + H+  (cytoplasm)
   Genes: COBRAProtein16 [PROKKA_01458] and COBRAProtein17 [PROKKA_01459]

13. L-tyrosine:2-oxoglutarate aminotransferase (R00734), EC 2.6.1.1, 2.6.1.5, 2.6.1.9, 2.6.1.57
   3-(4-Hydroxyphenyl)pyruvate + L-Glutamate ⇌ L-Tyrosine + 2-Oxoglutarate  (cytoplasm)
   Genes: COBRAProtein112 [PROKKA_02062] or COBRAProtein177 [PROKKA_00510] or COBRAProtein178 [PROKKA_01033]

14. L-Leucine:2-oxoglutarate aminotransferase (R01090), EC 2.6.1.6, 2.6.1.42, 2.6.1.67
   4-Methyl-2-oxopentanoate + L-Glutamate ⇌ 2-Oxoglutarate + L-Leucine  (cytoplasm)
   Genes: COBRAProtein268 [PROKKA_01760]

15. L-Valine:2-oxoglutarate aminotransferase (R01214), EC 2.6.1.6, 2.6.1.42
   3-Methyl-2-oxobutanoic acid + L-Glutamate ⇌ 2-Oxoglutarate + L-Valine  (cytoplasm)
   Genes: COBRAProtein268 [PROKKA_01760]

16. L-Isoleucine:2-oxoglutarate aminotransferase (R02199), EC 2.6.1.42
   L-Isoleucine + 2-Oxoglutarate ⇌ L-Glutamate + (S)-3-Methyl-2-oxopentanoic acid  (cytoplasm)
   Genes: COBRAProtein268 [PROKKA_01760]

17. L-Glutamate:NADP+ oxidoreductase (transaminating) (R00114), EC 1.4.1.13
   NADP+ + 2 L-Glutamate → NADPH + 2-Oxoglutarate + L-Glutamine + H+  (cytoplasm)
   Genes: COBRAProtein23 [PROKKA_02603] and COBRAProtein17 [PROKKA_01459]

18. L-Aspartate:L-glutamine amido-ligase (AMP-forming) (R00578), EC 6.3.5.4
   ATP + L-Aspartate + L-Glutamine + H2O → L-Glutamate + L-Asparagine + AMP + Diphosphate  (cytoplasm)

19. 5-Amino-2-oxopentanoate:2-oxoglutarate aminotransferase (R03243), EC 2.6.1.9
   L-Glutamate + 3-(Imidazol-4-yl)-2-oxopropyl phosphate → 2-Oxoglutarate + L-Histidinol phosphate + H+  (cytoplasm)
   Genes: COBRAProtein177 [PROKKA_00510]

20. L-Histidinol-phosphate phosphohydrolase (R03013), EC 3.1.3.15
   L-Histidinol phosphate + H2O → Orthophosphate + L-Histidinol  (cytoplasm)

21. L-glutamate:tRNA(Glu) ligase (AMP-forming) (R05578), EC 6.1.1.17, 6.1.1.24
   tRNA(Glu) + ATP + L-Glutamate → L-Glutamyl-tRNA(Glu) + AMP + Diphosphate  (cytoplasm)
   Genes: COBRAProtein680 [PROKKA_01437]

22. L-Asparagine amidohydrolase (R00485), EC 3.5.1.1, 3.5.1.38, 3.5.5.4
   L-Asparagine + H2O → L-Aspartate + Ammonia  (cytoplasm)
   Genes: COBRAProtein144 [PROKKA_00703] or COBRAProtein145 [PROKKA_03211]

23. ATP:L-aspartate 4-phosphotransferase (R00480), EC 2.7.2.4
   ATP + L-Aspartate → 4-Phospho-L-aspartate + ADP  (cytoplasm)
   Genes: COBRAProtein141 [PROKKA_03367]

24. L-Aspartate-4-semialdehyde:NADP+ oxidoreductase (phosphorylating) (R02291), EC 1.2.1.11
   NADPH + 4-Phospho-L-aspartate → Orthophosphate + NADP+ + L-Aspartate 4-semialdehyde  (cytoplasm)
   Genes: COBRAProtein444 [PROKKA_00700]

25. L-Homoserine:NAD+ oxidoreductase (R01773), EC 1.1.1.3
   NADH + L-Aspartate 4-semialdehyde + H+ → L-Homoserine + NAD+  (cytoplasm)
   Genes: COBRAProtein370 [PROKKA_02968] or COBRAProtein369 [PROKKA_00885]

26. L-Homoserine:NADP+ oxidoreductase (R01775), EC 1.1.1.3
   NADPH + L-Aspartate 4-semialdehyde + H+ → NADP+ + L-Homoserine  (cytoplasm)
   Genes: COBRAProtein370 [PROKKA_02968] or COBRAProtein369 [PROKKA_00885]

27. L-Aspartate 1-carboxy-lyase (beta-alanine-forming) (R00489), EC 4.1.1.11, 4.1.1.15
   L-Aspartate → beta-Alanine + CO2  (cytoplasm)
   Genes: COBRAProtein146 [PROKKA_00369]

28. (R)-Pantoate:beta-alanine ligase (AMP-forming) (R02473), EC 6.3.2.1
   beta-Alanine + ATP + (R)-Pantoate → Pantothenate + AMP + Diphosphate  (cytoplasm)
   Genes: COBRAProtein453 [PROKKA_00556]

29. L-Citrulline:L-aspartate ligase (AMP-forming) (R01954), EC 6.3.4.5
   ATP + L-Aspartate + L-Citrulline → N-(L-Arginino)succinate + AMP + Diphosphate  (cytoplasm)
   Genes: COBRAProtein386 [PROKKA_00037]

30. 2-(Nomega-L-arginino)succinate arginine-lyase (fumarate-forming) (R01086), EC 4.3.2.1
   N-(L-Arginino)succinate → Fumarate + L-Arginine  (cytoplasm)
   Genes: COBRAProtein267 [PROKKA_00866]

31. L-Arginine:L-arginine antiporter (R964), EC 2.1.4.2
   L-Ornithine [cytoplasm] + External L-Arginine [extracellular] ⇌ External L-Ornithine [extracellular] + L-Arginine [cytoplasm]
   Genes: COBRAProtein547 [PROKKA_00185]

32. (S)-malate hydro-lyase (fumarate-forming) (R01082), EC 4.2.1.2
   Fumarate + H2O ⇌ (S)-Malate  (cytoplasm)
   Genes: COBRAProtein265 [PROKKA_02635] or COBRAProtein264 [PROKKA_00636]

33. (S)-malate:NAD+ oxidoreductase (R00342), EC 1.1.1.37, 1.1.1.299
   NAD+ + (S)-Malate ⇌ NADH + Oxaloacetate + H+  (cytoplasm)
   Genes: COBRAProtein107 [PROKKA_01623]

34. Acetyl-CoA:oxaloacetate C-acetyltransferase (thioester-hydrolysing) (R00351), EC 2.3.3.1
   Acetyl-CoA + Oxaloacetate + H2O → Citrate + CoA  (cytoplasm)
   Genes: COBRAProtein111 [PROKKA_01880] or COBRAProtein110 [PROKKA_01030]

35. GTP:oxaloacetate carboxy-lyase (adding GTP;phosphoenolpyruvate-forming) (R00431), EC 4.1.1.32
   Oxaloacetate + GTP → Phosphoenolpyruvate + GDP + CO2  (cytoplasm)
   Genes: COBRAProtein109 [PROKKA_01931]

36. 2-phospho-D-glycerate hydro-lyase (phosphoenolpyruvate-forming) (R00658), EC 4.2.1.11
   2-Phospho-D-glycerate ⇌ Phosphoenolpyruvate + H2O  (cytoplasm)
   Genes: COBRAProtein170 [PROKKA_02736]

37. Phosphoenolpyruvate:D-erythrose-4-phosphate C-(1-carboxyvinyl)transferase (phosphate hydrolysing, 2-carboxy-2-oxoethyl-forming) (R01826), EC 2.5.1.54
   Phosphoenolpyruvate + D-Erythrose 4-phosphate → Orthophosphate + 2-Dehydro-3-deoxy-D-arabino-heptonate 7-phosphate  (cytoplasm)
   Genes: COBRAProtein376 [PROKKA_02725] or COBRAProtein377 [PROKKA_03014]

38. 2-Dehydro-3-deoxy-D-arabino-heptonate 7-phosphate phosphate-lyase (cyclyzing) (R03083), EC 4.2.3.4
   2-Dehydro-3-deoxy-D-arabino-heptonate 7-phosphate → Orthophosphate + 3-Dehydroquinate  (cytoplasm)
   Genes: COBRAProtein519 [PROKKA_01456]

39. 3-Dehydroquinate hydro-lyase (R03084), EC 4.2.1.10
   3-Dehydroquinate ⇌ 3-Dehydroshikimate + H2O  (cytoplasm)
   Genes: COBRAProtein520 [PROKKA_02611] or COBRAProtein521 [PROKKA_02749]

40. 3-Dehydroshikimate hydro-lyase (R01627), EC 4.2.1.118
   3-Dehydroshikimate → 3,4-Dihydroxybenzoate + H2O  (cytoplasm)
   Genes: COBRAProtein345 [PROKKA_02750]

41. Shikimate:NADP+ 3-oxidoreductase (R02413), EC 1.1.1.25, 1.1.1.282
   3-Dehydroshikimate + NADPH → NADP+ + Shikimate + H+  (cytoplasm)
   Genes: COBRAProtein450 [PROKKA_01533]

42. ATP:shikimate 3-phosphotransferase (R02412), EC 2.7.1.71
   ATP + Shikimate → Shikimate 3-phosphate + ADP  (cytoplasm)
   Genes: COBRAProtein449 [PROKKA_01455]

43. Phosphoenolpyruvate:3-phosphoshikimate 5-O-(1-carboxyvinyl)-transferase (R03460), EC 2.5.1.19
   Shikimate 3-phosphate + Phosphoenolpyruvate → Orthophosphate + 5-O-(1-Carboxyvinyl)-3-phosphoshikimate  (cytoplasm)
   Genes: COBRAProtein360 [PROKKA_02351]

44. 5-O-(1-Carboxyvinyl)-3-phosphoshikimate phosphate-lyase (chorismate-forming) (R01714), EC 4.2.3.5
   5-O-(1-Carboxyvinyl)-3-phosphoshikimate → Orthophosphate + Chorismate  (cytoplasm)
   Genes: COBRAProtein355 [PROKKA_02984]

45. chorismate pyruvate-lyase (amino-accepting (R00985), EC 4.1.3.27
   Chorismate + Ammonia → Pyruvate + Anthranilate + H2O  (cytoplasm)
   Genes: COBRAProtein244 [PROKKA_02195] or COBRAProtein243 [PROKKA_00852]

46. Isochorismate pyruvate-hydrolase (R03037), EC 3.3.2.1
   Isochorismate + H2O ⇌ Pyruvate + (2S,3S)-2,3-Dihydro-2,3-dihydroxybenzoate  (cytoplasm)
   Genes: COBRAProtein514 [PROKKA_02172] and COBRAProtein515 [PROKKA_02919]

47. 1-Deoxy-D-xylulose-5-phosphate pyruvate-lyase (carboxylating) (R05636), EC 2.2.1.7
   D-Glyceraldehyde 3-phosphate + Pyruvate → 1-Deoxy-D-xylulose 5-phosphate + CO2  (cytoplasm)
   Genes: COBRAProtein686 [PROKKA_01536]

48. 1-Deoxy-D-xylulose-5-phosphate isomeroreductase (R05688), EC 1.1.1.267
   NADPH + 1-Deoxy-D-xylulose 5-phosphate + H+ → NADP+ + 2-C-Methyl-D-erythritol 4-phosphate  (cytoplasm)
   Genes: COBRAProtein688 [PROKKA_02652]

49. CTP: 2-C-Methyl-D-erythritol 4-phosphate cytidylyltransferase (R05633), EC 2.7.7.60
   2-C-Methyl-D-erythritol 4-phosphate + CTP → 4-(Cytidine 5'-diphospho)-2-C-methyl-D-erythritol + Diphosphate  (cytoplasm)
   Genes: COBRAProtein685 [PROKKA_02739]

50. 2,3-dihydro-2,3-dihydroxybenzoate:NAD+ oxidoreductase (R01505), EC 1.3.1.28
   NAD+ + (2S,3S)-2,3-Dihydro-2,3-dihydroxybenzoate ⇌ NADH + H+ + 2,3-Dihydroxybenzoate  (cytoplasm)
   Genes: COBRAProtein332 [PROKKA_02920]

51. N-(5-Phospho-D-ribosyl)anthranilate:pyrophosphate phosphoribosyl-transferase (R01073), EC 2.4.2.18
   Anthranilate + 5-Phospho-alpha-D-ribose 1-diphosphate → Diphosphate + N-(5-Phospho-D-ribosyl)anthranilate  (cytoplasm)
   Genes: COBRAProtein262 [PROKKA_02192]

52. N-(5-Phospho-beta-D-ribosyl)anthranilate ketol-isomerase (R03509), EC 5.3.1.24
   N-(5-Phospho-D-ribosyl)anthranilate → 1-(2-Carboxyphenylamino)-1-deoxy-D-ribulose 5-phosphate  (cytoplasm)
   Genes: COBRAProtein552 [PROKKA_01729]

53. 1-(2-Carboxyphenylamino)-1-deoxy-D-ribulose-5-phosphate carboxy-lyase(cyclizing) (R03508), EC 4.1.1.48
   1-(2-Carboxyphenylamino)-1-deoxy-D-ribulose 5-phosphate → Indoleglycerol phosphate + CO2 + H2O  (cytoplasm)
   Genes: COBRAProtein551 [PROKKA_02191]

54. (1S,2R)-1-C-(indol-3-yl)glycerol 3-phosphate D-glyceraldehyde-3-phosphate-lyase (R02340), EC 4.1.2.8, 4.2.1.20
   D-Glyceraldehyde 3-phosphate + Indole ⇌ Indoleglycerol phosphate  (cytoplasm)
   Genes: COBRAProtein173 [PROKKA_01723]

55. L-serine hydro-lyase [adding 1-C-(indol-3-yl)glycerol 3-phosphate (R02722), EC 4.2.1.20
   L-Serine + Indoleglycerol phosphate → D-Glyceraldehyde 3-phosphate + L-Tryptophan + H2O  (cytoplasm)
   Genes: COBRAProtein174 [PROKKA_01728] or COBRAProtein173 [PROKKA_01723]

56. D-glyceraldehyde-3-phosphate:NAD+ oxidoreductase (phosphorylating) (R01061), EC 1.2.1.12, 1.2.1.59
   D-Glyceraldehyde 3-phosphate + Orthophosphate + NAD+ ⇌ NADH + 3-Phospho-D-glyceroyl phosphate + H+  (cytoplasm)
   Genes: COBRAProtein255 [PROKKA_02069] or COBRAProtein256 [PROKKA_03429]

57. ATP:3-phospho-D-glycerate 1-phosphotransferase (R01512), EC 2.7.2.3
   3-Phospho-D-glyceroyl phosphate + ADP ⇌ ATP + 3-Phospho-D-glycerate  (cytoplasm)
   Genes: COBRAProtein333 [PROKKA_03114]

58. D-phosphoglycerate 2,3-phosphomutase (R01518), EC 5.4.2.11, 5.4.2.12
   3-Phospho-D-glycerate ⇌ 2-Phospho-D-glycerate  (cytoplasm)
   Genes: COBRAProtein336 [PROKKA_00892]

59. beta-D-fructose-1,6-bisphosphate D-glyceraldehyde-3-phosphate-lyase (glycerone-phosphate-forming) (R01070), EC 4.1.2.13
   beta-D-Fructose 1,6-bisphosphate ⇌ D-Glyceraldehyde 3-phosphate + Glycerone phosphate  (cytoplasm)
   Genes: COBRAProtein258 [PROKKA_03112]

60. sedoheptulose-7-phosphate:D-glyceraldehyde-3-phosphate glycolaldehyde transferase (R01641), EC 2.2.1.1
   D-Xylulose 5-phosphate + D-Ribose 5-phosphate ⇌ D-Glyceraldehyde 3-phosphate + Sedoheptulose 7-phosphate  (cytoplasm)
   Genes: COBRAProtein350 [PROKKA_03138] or (COBRAProtein349 [PROKKA_00233] and COBRAProtein348 [PROKKA_00232])

61. sedoheptulose-7-phosphate:D-glyceraldehyde-3-phosphate glyceronetransferase (R01827), EC 2.2.1.2
   D-Glyceraldehyde 3-phosphate + Sedoheptulose 7-phosphate ⇌ beta-D-Fructose 6-phosphate + D-Erythrose 4-phosphate  (cytoplasm)
   Genes: COBRAProtein378 [PROKKA_02584]

62. beta-D-Fructose 6-phosphate:D-glyceraldehyde-3-phosphate glycolaldehyde transferase (R01830), EC 2.2.1.1
   D-Xylulose 5-phosphate + D-Erythrose 4-phosphate ⇌ D-Glyceraldehyde 3-phosphate + beta-D-Fructose 6-phosphate  (cytoplasm)
   Genes: COBRAProtein350 [PROKKA_03138] or (COBRAProtein349 [PROKKA_00233] and COBRAProtein348 [PROKKA_00232])

63. D-mannose-6-phosphate aldose-ketose-isomerase (R01819), EC 5.3.1.8
   D-Mannose 6-phosphate ⇌ beta-D-Fructose 6-phosphate  (cytoplasm)

64. alpha-D-Glucose 6-phosphate ketol-isomerase (R02740), EC 5.3.1.9
   alpha-D-Glucose 6-phosphate ⇌ beta-D-Fructose 6-phosphate  (cytoplasm)
   Genes: COBRAProtein479 [PROKKA_01040]

65. beta-D-Glucose 6-phosphate ketol-isomerase (R03321), EC 5.3.1.9
   beta-D-Glucose 6-phosphate ⇌ beta-D-Fructose 6-phosphate  (cytoplasm)
   Genes: COBRAProtein479 [PROKKA_01040]

66. Chorismate pyruvate-lyase (amino-accepting) (R00986), EC 4.1.3.27
   Chorismate + L-Glutamine → Pyruvate + Anthranilate + L-Glutamate  (cytoplasm)
   Genes: COBRAProtein244 [PROKKA_02195] or COBRAProtein243 [PROKKA_00852]

67. Chorismate pyruvate-lyase (4-hydroxybenzoate-forming) (R01302), EC 4.1.3.40
   Chorismate → Pyruvate + 4-Hydroxybenzoate  (cytoplasm)
   Genes: COBRAProtein304 [PROKKA_02199]

68. all-trans-octaprenyl-diphosphate:4-hydroxybenzoate 3-octaprenyltransferase (R05615), EC 2.5.1.39
   4-Hydroxybenzoate + all-trans-Octaprenyl diphosphate → 3-Octaprenyl-4-hydroxybenzoate + Diphosphate  (cytoplasm)
   Genes: COBRAProtein682 [PROKKA_02200]

69. Chorismate pyruvatemutase (R01715), EC 5.4.99.5
   Chorismate ⇌ Prephenate  (cytoplasm)
   Genes: COBRAProtein176 [PROKKA_02350] or COBRAProtein356 [PROKKA_02558]

70. prephenate hydro-lyase (decarboxylating (R01373), EC 4.2.1.51, 4.2.1.91
   Prephenate → Phenylpyruvate + CO2 + H2O  (cytoplasm)
   Genes: COBRAProtein176 [PROKKA_02350]

71. Prephenate:NAD+ oxidoreductase(decarboxylating) (R01728), EC 1.3.1.12
   Prephenate + NAD+ → 3-(4-Hydroxyphenyl)pyruvate + NADH + CO2 + H+  (cytoplasm)
   Genes: COBRAProtein360 [PROKKA_02351]

72. chorismate hydroxymutase (R01717), EC 5.4.4.2
   Chorismate ⇌ Isochorismate  (cytoplasm)
   Genes: COBRAProtein358 [PROKKA_02179]

73. Shikimate:pyrroloquinoline-quinone 3-oxidoreductase (R02415), EC 1.1.5.8
   PQQ + Shikimate ⇌ 3-Dehydroshikimate + PQQH2  (cytoplasm)
   Genes: COBRAProtein382 [PROKKA_02752]

74. ITP:oxaloacetate carboxy-lyase (adding ITP; phosphoenolpyruvate-forming) (R00726), EC 4.1.1.32
   Oxaloacetate + ITP → IDP + Phosphoenolpyruvate + CO2  (cytoplasm)
   Genes: COBRAProtein109 [PROKKA_01931]

75. 1-(5'-Phosphoribosyl)-5-amino-4-(N-succinocarboxamide)-imidazole AMP-lyase (R04559), EC 4.3.2.2
   1-(5'-Phosphoribosyl)-5-amino-4-(N-succinocarboxamide)-imidazole ⇌ Fumarate + 1-(5'-Phosphoribosyl)-5-amino-4-imidazolecarboxamide  (cytoplasm)
   Genes: COBRAProtein266 [PROKKA_02130]

76. 10-Formyltetrahydrofolate:5'-phosphoribosyl-5-amino-4-imidazolecarboxamide formyltransferase (R04560), EC 2.1.2.3
   1-(5'-Phosphoribosyl)-5-amino-4-imidazolecarboxamide + 10-Formyltetrahydrofolate ⇌ 1-(5'-Phosphoribosyl)-5-formamido-4-imidazolecarboxamide + Tetrahydrofolate  (cytoplasm)
   Genes: COBRAProtein270 [PROKKA_02455]

77. 5,10-Methylenetetrahydrofolate:glycine hydroxymethyltransferase (R00945), EC 2.1.2.1
   L-Serine + Tetrahydrofolate + H2O ⇌ 5,10-Methylenetetrahydrofolate + Glycine  (cytoplasm)
   Genes: COBRAProtein233 [PROKKA_02319]

78. glycine synthase (R01221), EC 1.4.4.2, 1.8.1.4, 2.1.2.10
   NAD+ + Glycine + Tetrahydrofolate ⇌ NADH + Ammonia + 5,10-Methylenetetrahydrofolate + CO2 + H+  (cytoplasm)
   Genes: COBRAProtein285 [PROKKA_03126]

79. 5,10-Methylenetetrahydrofolate:3-methyl-2-oxobutanoate hydroxymethyltransferase (R01226), EC 2.1.2.11
   3-Methyl-2-oxobutanoic acid + 5,10-Methylenetetrahydrofolate → 2-Dehydropantoate + Tetrahydrofolate  (cytoplasm)
   Genes: COBRAProtein288 [PROKKA_00557]

80. 5-Methyltetrahydrofolate:L-homocysteine S-methyltransferase (R00946), EC 2.1.1.13
   L-Homocysteine + 5-Methyltetrahydrofolate ⇌ Tetrahydrofolate + L-Methionine  (cytoplasm)
   Genes: COBRAProtein234 [PROKKA_00234]

81. ATP:L-methionine S-adenosyltransferase (R00177), EC 2.5.1.6
   ATP + L-Methionine + H2O → Orthophosphate + S-Adenosyl-L-methionine + Diphosphate  (cytoplasm)
   Genes: COBRAProtein38 [PROKKA_03139]

82. S-adenosyl-L-methionine:uroporphyrin-III C-methyltransferase (R03194), EC 2.1.1.107
   Uroporphyrinogen III + 2 S-Adenosyl-L-methionine → Precorrin 2 + 2 S-Adenosyl-L-homocysteine  (cytoplasm)
   Genes: COBRAProtein485 [PROKKA_01866]

83. S-Adenosyl-L-methionine:uroporphyrin-III C-methyltransferase (R03947), EC 1.3.1.76
   Precorrin 2 + NAD+ → Sirohydrochlorin + NADH + H+  (cytoplasm)
   Genes: COBRAProtein485 [PROKKA_01866]

84. S-Adenosyl-L-methionine:uroporphyrin-III C-methyltransferase (R02864), EC 4.99.1.4
   Sirohydrochlorin + Fe2+ → Siroheme + 2 H+  (cytoplasm)
   Genes: COBRAProtein485 [PROKKA_01866]

85. S-adenosyl-L-methionine:3-(all-trans-octaprenyl)benzene-1,2-diol 2-O-methyltransferase (R04988), EC 2.1.1.222
   2-Octaprenyl-6-hydroxyphenol + S-Adenosyl-L-methionine → S-Adenosyl-L-homocysteine + 2-Octaprenyl-6-methoxyphenol  (cytoplasm)
   Genes: COBRAProtein645 [PROKKA_01118]

86. 2-octaprenyl-6-methoxyphynol hydroxylase (R04989), EC 1.14.13.-
   NADPH + Oxygen + 2-Octaprenyl-6-methoxyphenol → 2-Octaprenyl-6-methoxy-1,4-benzoquinone + NADP+ + H2O  (cytoplasm)
   Genes: COBRAProtein646 [PROKKA_00011]

87. R04990, EC 2.1.1.201
   2-Octaprenyl-6-methoxy-1,4-benzoquinone + S-Adenosyl-L-methionine → S-Adenosyl-L-homocysteine + 2-Octaprenyl-3-methyl-6-methoxy-1,4-benzoquinone  (cytoplasm)
   Genes: COBRAProtein647 [PROKKA_00776]

88. menaquinone biosynthesis methyltransferase (R06859), EC 2.1.1.163
   S-Adenosyl-L-methionine + 2-Phytyl-1,4-naphthoquinone → S-Adenosyl-L-homocysteine + Phylloquinone  (cytoplasm)
   Genes: COBRAProtein647 [PROKKA_00776]

89. NADH:phylloquinone oxidoreductase (R03816), EC 1.6.5.2
   Phylloquinone + NADH + H+ ⇌ NAD+ + Phylloquinol  (cytoplasm)
   Genes: COBRAProtein489 [PROKKA_01821]

90. (R)-Pantoate:NADP+ 2-oxidoreductase (R02472), EC 1.1.1.169
   2-Dehydropantoate + NADPH + H+ → NADP+ + (R)-Pantoate  (cytoplasm)

91. 5-Phospho-D-ribosylamine:glycine ligase (ADP-forming) (R04144), EC 6.3.4.13
   ATP + 5-Phosphoribosylamine + Glycine → Orthophosphate + ADP + 5'-Phosphoribosylglycinamide  (cytoplasm)
   Genes: COBRAProtein585 [PROKKA_02454]

92. 10-Formyltetrahydrofolate:5'-phosphoribosylglycinamide formyltransferase (R04325), EC 2.1.2.2
   10-Formyltetrahydrofolate + 5'-Phosphoribosylglycinamide → 5'-Phosphoribosyl-N-formylglycinamide + Tetrahydrofolate  (cytoplasm)
   Genes: COBRAProtein596 [PROKKA_01997] or COBRAProtein597 [PROKKA_03202]

93. 5'-Phosphoribosylformylglycinamide:L-glutamine amido-ligase (ADP-forming) (R04463), EC 6.3.5.3
   ATP + L-Glutamine + 5'-Phosphoribosyl-N-formylglycinamide + H2O → Orthophosphate + L-Glutamate + 2-(Formamido)-N1-(5'-phosphoribosyl)acetamidine + ADP  (cytoplasm)
   Genes: COBRAProtein607 [PROKKA_02019]